Limonene and pinene degradation in Lentilactobacillus rapi DSM 19907 = JCM 15042
Subsystem of Lactobacillus rapi DSM 19907 = JCM 15042 (Tjmoutinho/Lactobacillus), a genome-scale metabolic model of Lentilactobacillus rapi DSM 19907 = JCM 15042. It holds 3 reactions and 2 genes.
The model file names no subsystems; reactions are grouped by the subsystem or pathway that their identifiers have in BiGG, VMH, KEGG or MetaCyc, so a group may be only a fragment of its pathway.

reaction | equation | compartment | EC | gene rule | PMID
trans-2-Methyl-5-isopropylhexa-2,5-dienal dehydrogenase | H2O + NAD + trans-2-Methyl-5-isopropylhexa-2,5-dienal <=> NADH + 2 H+ + trans-2-Methyl-5-isopropylhexa-2,5-dienoic acid | cytosol | 1.2.1.- | 1423795_._4_._peg_._2259 | -
cis-2-Methyl-5-isopropylhexa-2,5-dienal dehydrogenase | H2O + NAD + cis-2-Methyl-5-isopropylhexa-2,5-dienal <=> NADH + 2 H+ + cis-2-Methyl-5-isopropylhexa-2,5-dienoic acid | cytosol | 1.2.1.- | 1423795_._4_._peg_._2259 | -
rxn04238 | H2O + 4-Isopropenyl-2-oxy-cyclohexanecarboxyl-CoA <=> H+ + 3-Isopropenylpimelyl-CoA | cytosol | 3.7.1.- | 1423795_._4_._peg_._24 | -